One subsystem of Brevundimonas-naejangsanensis (paromita98/RECONSTRUCTION-OF-GENOME-SCALE-METABOLIC-MODEL), a genome-scale metabolic model of Brevundimonas naejangsanensis: 31 reactions and 3 genes.

- H2O + NAD => 2 H+ + AMP + Nicotinamide ribonucleotide in the cytosol. NAD+ phosphohydrolase (EC 3.6.1.9, 3.6.1.19), no gene assigned.
- ATP + 2'-Deoxy-5-hydroxymethylcytidine-5'-diphosphate <=> ADP + 2'-Deoxy-5-hydroxymethylcytidine-5'-triphosphate in the cytosol. ATP:2'-deoxy-5-hydroxymethylcytidine-5'-diphosphate phosphotransferase (EC 2.7.4.6), encoded by NZ_CP032707_1_12503_12087.
- ATP + UDP <=> ADP + UTP in the cytosol. ATP:UDP phosphotransferase (EC 2.7.4.6), encoded by NZ_CP032707_1_12503_12087.
- H2O + UTP => PPi + 2 H+ + UMP in the cytosol. Uridine triphosphate pyrophosphohydrolase (EC 3.6.1.9, 3.6.1.19), no gene assigned.
- H2O + FAD => 2 H+ + AMP + FMN in the cytosol. FAD nucleotidohydrolase (EC 3.6.1.9, 3.6.1.19), no gene assigned.
- H2O + UDP-glucose => 2 H+ + UMP + Glucose-1-phosphate in the cytosol. UDP-glucose glucophosphohydrolase (EC 3.6.1.9, 3.6.1.19), no gene assigned.
- ATP + GDP <=> ADP + GTP in the cytosol. ATP:GDP phosphotransferase (EC 2.7.4.6), encoded by NZ_CP032707_1_12503_12087.
- ATP + NDP <=> ADP + NTP in the cytosol. ATP:nucleoside-diphosphate phosphotransferase (EC 2.7.4.6), encoded by NZ_CP032707_1_12503_12087.
- H2O + GTP => PPi + 2 H+ + GMP in the cytosol. GTP diphosphohydrolase (diphosphate-forming) (EC 3.6.1.9, 3.6.1.19), no gene assigned.
- H+ + ATP + GMP <=> ADP + GDP in the cytosol. ATP:GMP phosphotransferase (EC 2.7.4.8), encoded by NZ_CP032707_1_29125_28514.
- H2O + 3-phosphoadenylylsulfate => 2 H+ + Adenosine 3-5-bisphosphate + Sulfate in the cytosol. 3'-phosphoadenylyl-sulfate sulfohydrolase (EC 3.6.1.9, 3.6.1.19), no gene assigned.
- ATP + CDP <=> ADP + CTP in the cytosol. ATP:CDP phosphotransferase (EC 2.7.4.6), encoded by NZ_CP032707_1_12503_12087.
- ATP + IDP <=> ADP + ITP in the cytosol. ATP:IDP phosphotransferase (EC 2.7.4.6), encoded by NZ_CP032707_1_12503_12087.
- H2O + ITP => PPi + 2 H+ + IMP in the cytosol. Inosine 5'-triphosphate pyrophosphohydrolase (EC 3.6.1.9, 3.6.1.19), no gene assigned.
- Adenylosuccinate <=> AMP + Fumarate in the cytosol. N6-(1,2-dicarboxyethyl)AMP AMP-lyase (fumarate-forming) (EC 4.3.2.2), encoded by NZ_CP032707_1_1842486_1841203.
- SAICAR <=> H+ + Fumarate + AICAR in the cytosol. 1-(5'-Phosphoribosyl)-5-amino-4-(N-succinocarboxamide)-imidazole AMP-lyase (EC 4.3.2.2), encoded by NZ_CP032707_1_1842486_1841203.
- ATP + dADP <=> ADP + dATP in the cytosol. ATP:dADP phosphotransferase (EC 2.7.4.6), encoded by NZ_CP032707_1_12503_12087.
- ATP + dTDP <=> ADP + TTP in the cytosol. ATP:dTDP phosphotransferase (EC 2.7.4.6), encoded by NZ_CP032707_1_12503_12087.
- ATP + dCDP <=> ADP + dCTP in the cytosol. ATP:dCDP phosphotransferase (EC 2.7.4.6), encoded by NZ_CP032707_1_12503_12087.
- ATP + dUDP <=> ADP + dUTP in the cytosol. ATP:dUDP phosphotransferase (EC 2.7.4.6), encoded by NZ_CP032707_1_12503_12087.
- H2O + dUTP => PPi + 2 H+ + dUMP in the cytosol. dUTP nucleotidohydrolase (EC 3.6.1.9, 3.6.1.19), no gene assigned.
- H2O + XTP => PPi + 2 H+ + XMP in the cytosol. XTP pyrophosphohydrolase (EC 3.6.1.9, 3.6.1.19), no gene assigned.
- H2O + Deamido-NAD => 2 H+ + AMP + Nicotinate ribonucleotide in the cytosol. Deamino-NAD+ nucleotidohydrolase (EC 3.6.1.9, 3.6.1.19), no gene assigned.
- H2O + Dephospho-CoA => 2 H+ + AMP + Phosphopantetheine in the cytosol. Dephospho-CoA nucleotidohydrolase (EC 3.6.1.9, 3.6.1.19), no gene assigned.
- ATP + dIDP <=> ADP + dITP in the cytosol. ATP:dIDP phosphotransferase (EC 2.7.4.6), encoded by NZ_CP032707_1_12503_12087.
- H2O + dITP => PPi + 2 H+ + dIMP in the cytosol. 2'-Deoxyinosine-5'-triphosphate pyrophosphohydrolase (EC 3.6.1.9, 3.6.1.19), no gene assigned.
- H2O + Dinucleotide => 2 Mononucleotide in the cytosol. Dinucleotide nucleotidohydrolase (EC 3.6.1.9, 3.6.1.19), no gene assigned.
- H2O + 6-Thioinosine-5'-triphosphate => PPi + H+ + 6-Thioinosine 5'-monophosphate in the cytosol. inosine triphosphate pyrophosphatase (EC 3.6.1.9, 3.6.1.19), no gene assigned.
- H2O + dGTP => PPi + 2 H+ + dGMP in the cytosol. 2'-Deoxyguanosine 5'-triphosphate diphosphohydrolase (EC 3.6.1.9, 3.6.1.19), no gene assigned.
- H+ + ATP + dGMP <=> ADP + dGDP in the cytosol. ATP:(d)GMP phosphotransferase (EC 2.7.4.8), encoded by NZ_CP032707_1_29125_28514.
- ATP + dGDP <=> ADP + dGTP in the cytosol. ATP:dGDP phosphotransferase (EC 2.7.4.6), encoded by NZ_CP032707_1_12503_12087.

Genes: NZ_CP032707_1_12503_12087, NZ_CP032707_1_29125_28514, NZ_CP032707_1_1842486_1841203

Subsystem: dZTP biosynthesis